blankName (saracardoso/Metabolic_Models): Riboflavin metabolism
Organism: Homo sapiens
6 reactions and 13 genes.

1. MAR06509, EC 3.6.1.9, 3.6.1.18
   FAD + H2O => AMP + FMN + 2 H+  (cytosol)
   Genes: ENPP3 or ENPP1
   Evidence: PMID 11579996, 11946484, 1315502, 5636362, 8881717, 9211338
   Rhea 13890, 13889; KEGG R00160; MetaNetX MNXR99209 Closed in the default model.

2. MAR06507, EC 3.1.3.2
   FMN + H2O => Pi + riboflavin  (cytosol)
   Genes: ACP3 or ACP5 or ACP4 or ACP1 or PXYLP1 or ACP6 or ACP7
   Evidence: PMID 12623014, 14630025
   Rhea 35588, 35587; KEGG R00548; MetaNetX MNXR95393

3. MAR06506, EC 2.7.1.26
   ATP + riboflavin => ADP + FMN + H+  (cytosol)
   Genes: RFK
   Evidence: PMID 12623014, 14630025
   Rhea 14358, 14357; KEGG R00549; MetaNetX MNXR103429

4. MAR06508, EC 2.7.7.2
   ATP + FMN + H+ => FAD + PPi  (cytosol)
   Genes: FLAD1 or LENEP
   Evidence: PMID 16643857, 2157358, 6298797
   Rhea 17238, 17237; KEGG R00161; MetaNetX MNXR95501 Closed in the default model.

5. MAR06510, EC 1.5.1.38
   FAD + H+ + NADH => FADH2 + NAD+  (cytosol)
   Evidence: PMID 10620517
   KEGG R09748; MetaNetX MNXR99215 Closed in the default model.

6. MAR06511, EC 1.5.1.30
   FAD + H+ + NADPH => FADH2 + NADP+  (cytosol)
   Genes: BLVRB
   Evidence: PMID 10620517
   KEGG R09520; MetaNetX MNXR99216

Genes: RFK, ACP3, ACP5, ACP4, ACP1, PXYLP1, ACP6, ACP7, FLAD1, LENEP, ENPP3, ENPP1, BLVRB